Pathway: Metabolic pathways - Burkholderia pseudomallei NAU35A-3 (part 3 of 10)
KEGG pathway bpsa01100
Organism: Burkholderia pseudomallei NAU35A-3 (Prokaryotes > Bacteria > Betaproteobacteria > Burkholderia)
The steps and any description are KEGG's general ones. This genome's genes are matched to them by orthology.

Benzoate degradation, benzoate => catechol / methylbenzoate => methylcatechol (module M00551, complete in this genome)
Step 5: New starting compound: o-Toluate <=> 1,2-Dihydroxy-6-methylcyclohexa-3,5-dienecarboxylate. o-Toluate + Oxygen + NADH + H+ <=> 1,2-Dihydroxy-6-methylcyclohexa-3,5-dienecarboxylate + NAD+ (R05428, EC 1.14.12.-). Catalysed by benzoate/toluate 1,2-dioxygenase subunit alpha: benA; benzoate/toluate 1,2-dioxygenase subunit beta: benB; benzoate/toluate 1,2-dioxygenase reductase component: benC.
Step 6: 1,2-Dihydroxy-6-methylcyclohexa-3,5-dienecarboxylate <=> 2,3-Dihydroxytoluene. 1,2-Dihydroxy-6-methylcyclohexa-3,5-dienecarboxylate + NAD+ <=> 2,3-Dihydroxytoluene + NADH + CO2 + H+ (R05314, EC 1.3.1.68). Catalysed by dihydroxycyclohexadiene carboxylate dehydrogenase: BBU_4103.
Step 7: New starting compound: m-Methylbenzoate <=> 1,6-Dihydroxy-5-methylcyclohexa-2,4-dienecarboxylate. m-Methylbenzoate + NADH + Oxygen + H+ <=> 1,6-Dihydroxy-5-methylcyclohexa-2,4-dienecarboxylate + NAD+ (R05665, EC 1.14.12.-). Catalysed by benzoate/toluate 1,2-dioxygenase subunit alpha: benA; benzoate/toluate 1,2-dioxygenase subunit beta: benB; benzoate/toluate 1,2-dioxygenase reductase component: benC.
Step 8: 1,6-Dihydroxy-5-methylcyclohexa-2,4-dienecarboxylate <=> 2,3-Dihydroxytoluene. 1,6-Dihydroxy-5-methylcyclohexa-2,4-dienecarboxylate + NAD+ <=> 2,3-Dihydroxytoluene + CO2 + NADH + H+ (R05309, EC 1.3.1.-). Catalysed by dihydroxycyclohexadiene carboxylate dehydrogenase: BBU_4103.

Ubiquinone biosynthesis, O2-independent, prokaryotes, chorismate (+ polyprenyl-PP) => ubiquinol (module M00989, complete in this genome)
Step 1: Chorismate <=> 4-Hydroxybenzoate. Reaction R01302 (BBU_1099, BBU_3885), as in step 1 of module M00117.
Step 2: 4-Hydroxybenzoate + all-trans-Polyprenyl diphosphate <=> 4-Hydroxy-3-polyprenylbenzoate. Reaction R05000 (ubiA), as in step 2 of module M00117.
Step 3: 4-Hydroxy-3-polyprenylbenzoate <=> 2-Polyprenylphenol. Reaction R04985 (ubiD, BBU_2470), as in step 3 of module M00117.
Step 4: 2-Polyprenylphenol <=> 2-Polyprenyl-6-hydroxyphenol. 2-Polyprenylphenol + Prephenate + Acceptor <=> 2-Polyprenyl-6-hydroxyphenol + Phenylpyruvate + CO2 + Reduced acceptor (R13439, EC 1.97.1.15). Catalysed by 2-(all-trans-polyprenyl)phenol 6-hydroxylase (prephenate) UbiU: BBU_3199; 2-(all-trans-polyprenyl)phenol 6-hydroxylase (prephenate) UbiV: BBU_3200.
Step 5: 2-Polyprenyl-6-hydroxyphenol <=> 2-Polyprenyl-6-methoxyphenol. Reaction R08769 (ubiG), as in step 5 of module M00117.
Step 6: 2-Polyprenyl-6-methoxyphenol <=> 2-Methoxy-6-all-trans-polyprenyl-1,4-benzoquinol. 2-Polyprenyl-6-methoxyphenol + Prephenate + Acceptor <=> 2-Methoxy-6-all-trans-polyprenyl-1,4-benzoquinol + Phenylpyruvate + CO2 + Reduced acceptor (R13440, EC 1.97.1.15). Catalysed by 2-(all-trans-polyprenyl)phenol 6-hydroxylase (prephenate) UbiU: BBU_3199; 2-(all-trans-polyprenyl)phenol 6-hydroxylase (prephenate) UbiV: BBU_3200.
Step 7: 2-Methoxy-6-all-trans-polyprenyl-1,4-benzoquinol <=> 5-Methoxy-2-methyl-3-(all-trans-polyprenyl)benzene-1,4-diol. Reaction R09737 (BBU_1514), as in step 7 of module M00117.
Step 8: 5-Methoxy-2-methyl-3-(all-trans-polyprenyl)benzene-1,4-diol <=> 3-Demethylubiquinol. 5-Methoxy-2-methyl-3-(all-trans-polyprenyl)benzene-1,4-diol + Prephenate + Acceptor <=> 3-Demethylubiquinol + Phenylpyruvate + CO2 + Reduced acceptor (R13441, EC 1.97.1.15). Catalysed by 2-(all-trans-polyprenyl)phenol 6-hydroxylase (prephenate) UbiU: BBU_3199; 2-(all-trans-polyprenyl)phenol 6-hydroxylase (prephenate) UbiV: BBU_3200.
Step 9: 3-Demethylubiquinol <=> Ubiquinol. Reaction R12657 (ubiG), as in step 9 of module M00117.

PreQ1 biosynthesis, GTP => 7-Aminomethyl-7-deazaguanine (module M00988, complete in this genome)
Step 1: GTP <=> Formamidopyrimidine nucleoside triphosphate. Reaction R00428 (folE, BBU_4520, BBU_4808, folE2), as in step 1 of module M00126.
Step 2: Formamidopyrimidine nucleoside triphosphate <=> 2,5-Diaminopyrimidine nucleoside triphosphate. Reaction R05046 (folE, BBU_4520, BBU_4808, folE2), as in step 2 of module M00126.
Step 3: 2,5-Diaminopyrimidine nucleoside triphosphate <=> 2,5-Diamino-6-(5'-triphosphoryl-3',4'-trihydroxy-2'-oxopentyl)-amino-4-oxopyrimidine. Reaction R05048 (folE, BBU_4520, BBU_4808, folE2), as in step 3 of module M00126.
Step 4: 2,5-Diamino-6-(5'-triphosphoryl-3',4'-trihydroxy-2'-oxopentyl)-amino-4-oxopyrimidine <=> 7,8-Dihydroneopterin 3'-triphosphate. Reaction R04639 (folE, BBU_4520, BBU_4808, folE2), as in step 4 of module M00126.
Step 5: 7,8-Dihydroneopterin 3'-triphosphate <=> 6-Carboxy-5,6,7,8-tetrahydropterin. 7,8-Dihydroneopterin 3'-triphosphate + H2O <=> 6-Carboxy-5,6,7,8-tetrahydropterin + Acetaldehyde + Triphosphate (R09959, EC 4.1.2.50). Catalysed by 6-pyruvoyltetrahydropterin/6-carboxytetrahydropterin synthase: queD (BBU_1966).
Step 6: 6-Carboxy-5,6,7,8-tetrahydropterin <=> 7-Carboxy-7-carbaguanine. 6-Carboxy-5,6,7,8-tetrahydropterin <=> 7-Carboxy-7-carbaguanine + Ammonia (R10002, EC 4.3.99.3). Catalysed by 7-carboxy-7-deazaguanine synthase: BBU_1967.
Step 7: 7-Carboxy-7-carbaguanine <=> 7-Cyano-7-carbaguanine. 2 ATP + Ammonia + 7-Carboxy-7-carbaguanine <=> 2 AMP + 2 Diphosphate + 7-Cyano-7-carbaguanine (R09978, EC 6.3.4.20). Catalysed by 7-cyano-7-deazaguanine synthase: queC (BBU_1968).
Step 8: 7-Cyano-7-carbaguanine <=> 7-Aminomethyl-7-carbaguanine. 7-Aminomethyl-7-carbaguanine + 2 NADP+ <=> 7-Cyano-7-carbaguanine + 2 NADPH + 2 H+ (R07605, EC 1.7.1.13). Catalysed by 7-cyano-7-deazaguanine reductase: queF (BBU_1519).

Shikimate pathway, phosphoenolpyruvate + erythrose-4P => chorismate (module M00022, complete in this genome)
Step 1: Phosphoenolpyruvate + D-Erythrose 4-phosphate <=> 2-Dehydro-3-deoxy-D-arabino-heptonate 7-phosphate. Phosphoenolpyruvate + D-Erythrose 4-phosphate + H2O <=> 2-Dehydro-3-deoxy-D-arabino-heptonate 7-phosphate + Orthophosphate (R01826, EC 2.5.1.54). Catalysed by 3-deoxy-7-phosphoheptulonate synthase: BBU_2723, BBU_4754.
Step 2: 2-Dehydro-3-deoxy-D-arabino-heptonate 7-phosphate <=> 3-Dehydroquinate. 2-Dehydro-3-deoxy-D-arabino-heptonate 7-phosphate <=> 3-Dehydroquinate + Orthophosphate (R03083, EC 4.2.3.4). Catalysed by 3-dehydroquinate synthase: aroB (BBU_2380).
Step 3: 3-Dehydroquinate <=> 3-Dehydroshikimate. 3-Dehydroquinate <=> 3-Dehydroshikimate + H2O (R03084, EC 4.2.1.10). Catalysed by 3-dehydroquinate dehydratase II: aroQ (BBU_2576), aroQ (BBU_5777).
Step 4: 3-Dehydroshikimate <=> Shikimate. Shikimate + NADP+ <=> 3-Dehydroshikimate + NADPH + H+ (R02413, EC 1.1.1.25). Catalysed by shikimate dehydrogenase: aroE (BBU_2582).
Step 5: Shikimate <=> Shikimate 3-phosphate. ATP + Shikimate <=> ADP + Shikimate 3-phosphate (R02412, EC 2.7.1.71). Catalysed by shikimate kinase: BBU_2379.
Step 6: Shikimate 3-phosphate <=> 5-O-(1-Carboxyvinyl)-3-phosphoshikimate. Phosphoenolpyruvate + Shikimate 3-phosphate <=> Orthophosphate + 5-O-(1-Carboxyvinyl)-3-phosphoshikimate (R03460, EC 2.5.1.19). Catalysed by 3-phosphoshikimate 1-carboxyvinyltransferase: BBU_1467, aroA (BBU_1468), aroA (BBU_3037).
Step 7: 5-O-(1-Carboxyvinyl)-3-phosphoshikimate <=> Chorismate. 5-O-(1-Carboxyvinyl)-3-phosphoshikimate <=> Chorismate + Orthophosphate (R01714, EC 4.2.3.5). Catalysed by chorismate synthase: aroC (BBU_667).

Betaine degradation, bacteria, betaine => pyruvate (module M00975, complete in this genome)
Step 1: Betaine <=> N,N-Dimethylglycine. Betaine + NADH + H+ + Oxygen <=> N,N-Dimethylglycine + NAD+ + Formaldehyde + H2O (R13016, EC 1.14.13.251). Catalysed by glycine betaine monooxygenase A: BBU_5492; glycine betaine monooxygenase B: BBU_5491.
Step 2: N,N-Dimethylglycine <=> Sarcosine. N,N-Dimethylglycine + 2 Oxidized ferredoxin + H2O <=> Sarcosine + Formaldehyde + 2 Reduced ferredoxin + 2 H+ (R13028, EC 1.5.7.3). Catalysed by N,N-dimethylglycine/sarcosine dehydrogenase: BBU_5496; N,N-dimethylglycine/sarcosine dehydrogenase ferredoxin subunit: BBU_5495; N,N-dimethylglycine/sarcosine catabolism electron transfer flavoprotein subunit alpha: BBU_5494; N,N-dimethylglycine/sarcosine catabolism electron transfer flavoprotein subunit beta: BBU_5493.
Step 3: Sarcosine <=> Glycine. Sarcosine + H2O + Oxygen <=> Glycine + Formaldehyde + Hydrogen peroxide (R00610, EC 1.5.3.1). Catalysed by sarcosine oxidase, subunit alpha: BBU_4674; sarcosine oxidase, subunit beta: soxB (BBU_4672); sarcosine oxidase, subunit delta: soxD (BBU_4673); sarcosine oxidase, subunit gamma: BBU_4675. Alternatively: Sarcosine + Tetrahydrofolate + Oxygen <=> Glycine + 5,10-Methylenetetrahydrofolate + Hydrogen peroxide (R12967, EC 1.5.3.24). Catalysed by sarcosine oxidase, subunit alpha: BBU_4674; sarcosine oxidase, subunit beta: soxB; sarcosine oxidase, subunit delta: soxD; sarcosine oxidase, subunit gamma: BBU_4675. Alternatively: Sarcosine + 2 Oxidized ferredoxin + H2O <=> Glycine + Formaldehyde + 2 Reduced ferredoxin + 2 H+ (R13029, EC 1.5.7.3). Catalysed by N,N-dimethylglycine/sarcosine dehydrogenase: BBU_5496; N,N-dimethylglycine/sarcosine dehydrogenase ferredoxin subunit: BBU_5495; N,N-dimethylglycine/sarcosine catabolism electron transfer flavoprotein subunit alpha: BBU_5494; N,N-dimethylglycine/sarcosine catabolism electron transfer flavoprotein subunit beta: BBU_5493.
Step 4: Glycine <=> L-Serine. 5,10-Methylenetetrahydrofolate + Glycine + H2O <=> Tetrahydrofolate + L-Serine (R00945, EC 2.1.2.1). Catalysed by glycine hydroxymethyltransferase: BBU_2805, glyA2 (BBU_5499).
Step 5: L-Serine <=> Pyruvate. L-Serine <=> Pyruvate + Ammonia (R00220, EC 4.3.1.17, 4.3.1.19). Catalysed by L-serine dehydratase: BBU_2171, BBU_4671; threonine dehydratase: ilvA (BBU_1518), ilvA (BBU_4772), psdht (BBU_65).

UDP-MurNAc biosynthesis, Fru-6P => UDP-MurNAc (module M00995, complete in this genome)
Step 1: D-Fructose 6-phosphate <=> D-Glucosamine 6-phosphate. L-Glutamine + D-Fructose 6-phosphate <=> L-Glutamate + D-Glucosamine 6-phosphate (R00768, EC 2.6.1.16). Catalysed by glutamine---fructose-6-phosphate transaminase (isomerizing): BBU_1625, glmS (BBU_1827), glmS (BBU_3992), glmS (BBU_883).
Step 2: D-Glucosamine 6-phosphate <=> alpha-D-Glucosamine 1-phosphate. alpha-D-Glucosamine 1-phosphate <=> D-Glucosamine 6-phosphate (R02060, EC 5.4.2.10). Catalysed by phosphoglucosamine mutase: glmM (BBU_835).
Step 3: alpha-D-Glucosamine 1-phosphate <=> N-Acetyl-alpha-D-glucosamine 1-phosphate. Acetyl-CoA + alpha-D-Glucosamine 1-phosphate <=> CoA + N-Acetyl-alpha-D-glucosamine 1-phosphate (R05332, EC 2.3.1.157). Catalysed by bifunctional UDP-N-acetylglucosamine pyrophosphorylase / glucosamine-1-phosphate N-acetyltransferase: glmU (BBU_1826).
Step 4: N-Acetyl-alpha-D-glucosamine 1-phosphate <=> UDP-N-acetyl-alpha-D-glucosamine. UTP + N-Acetyl-alpha-D-glucosamine 1-phosphate <=> Diphosphate + UDP-N-acetyl-alpha-D-glucosamine (R00416, EC 2.7.7.23). Catalysed by bifunctional UDP-N-acetylglucosamine pyrophosphorylase / glucosamine-1-phosphate N-acetyltransferase: glmU.
Step 5: UDP-N-acetyl-alpha-D-glucosamine <=> UDP-N-acetyl-3-(1-carboxyvinyl)-D-glucosamine. Phosphoenolpyruvate + UDP-N-acetyl-alpha-D-glucosamine <=> UDP-N-acetyl-3-(1-carboxyvinyl)-D-glucosamine + Orthophosphate (R00660, EC 2.5.1.7). Catalysed by UDP-N-acetylglucosamine 1-carboxyvinyltransferase: murA (BBU_2407), BBU_5044.
Step 6: UDP-N-acetyl-3-(1-carboxyvinyl)-D-glucosamine <=> UDP-N-acetylmuramate. UDP-N-acetylmuramate + NAD+ <=> UDP-N-acetyl-3-(1-carboxyvinyl)-D-glucosamine + NADH + H+ (R03191, EC 1.3.1.98). Catalysed by UDP-N-acetylmuramate dehydrogenase: murB (BBU_1312). Alternatively: UDP-N-acetylmuramate + NADP+ <=> UDP-N-acetyl-3-(1-carboxyvinyl)-D-glucosamine + NADPH + H+ (R03192, EC 1.3.1.98). Catalysed by UDP-N-acetylmuramate dehydrogenase: murB.

Tryptophan biosynthesis, chorismate => tryptophan (module M00023, complete in this genome)
Step 1: Chorismate <=> Anthranilate. Chorismate + Ammonia <=> Anthranilate + Pyruvate + H2O (R00985, EC 4.1.3.27). Catalysed by anthranilate synthase component I: trpE (BBU_2499); anthranilate synthase component II: BBU_2498. Alternatively: Chorismate + L-Glutamine <=> Anthranilate + Pyruvate + L-Glutamate (R00986, EC 4.1.3.27). Catalysed by anthranilate synthase component I: trpE; anthranilate synthase component II: BBU_2498.
Step 2: Anthranilate <=> N-(5-Phospho-D-ribosyl)anthranilate. N-(5-Phospho-D-ribosyl)anthranilate + Diphosphate <=> Anthranilate + 5-Phospho-alpha-D-ribose 1-diphosphate (R01073, EC 2.4.2.18). Catalysed by anthranilate phosphoribosyltransferase: trpD (BBU_2497).
Step 3: N-(5-Phospho-D-ribosyl)anthranilate <=> 1-(2-Carboxyphenylamino)-1-deoxy-D-ribulose 5-phosphate (R03509, EC 5.3.1.24). Catalysed by phosphoribosylanthranilate isomerase: BBU_4328.
Step 4: 1-(2-Carboxyphenylamino)-1-deoxy-D-ribulose 5-phosphate <=> Indoleglycerol phosphate. 1-(2-Carboxyphenylamino)-1-deoxy-D-ribulose 5-phosphate <=> Indoleglycerol phosphate + CO2 + H2O (R03508, EC 4.1.1.48). Catalysed by indole-3-glycerol phosphate synthase: BBU_2496.
Step 5: Indoleglycerol phosphate <=> L-Tryptophan. L-Serine + Indoleglycerol phosphate <=> L-Tryptophan + D-Glyceraldehyde 3-phosphate + H2O (R02722, EC 4.2.1.20). Catalysed by tryptophan synthase alpha chain: trpA (BBU_4331); tryptophan synthase beta chain: trpB (BBU_4329).

Ornithine biosynthesis, glutamate => ornithine (module M00028, complete in this genome)
Step 1: L-Glutamate <=> N-Acetyl-L-glutamate. Acetyl-CoA + L-Glutamate <=> CoA + N-Acetyl-L-glutamate (R00259, EC 2.3.1.1). Catalysed by glutamate N-acetyltransferase / amino-acid N-acetyltransferase: argJ (BBU_2540); amino-acid N-acetyltransferase: argA (BBU_3236).
Step 2: N-Acetyl-L-glutamate <=> N-Acetyl-L-glutamate 5-phosphate. ATP + N-Acetyl-L-glutamate <=> ADP + N-Acetyl-L-glutamate 5-phosphate (R02649, EC 2.7.2.8). Catalysed by acetylglutamate kinase: argB (BBU_1944).
Step 3: N-Acetyl-L-glutamate 5-phosphate <=> N-Acetyl-L-glutamate 5-semialdehyde. N-Acetyl-L-glutamate 5-semialdehyde + Orthophosphate + NADP+ <=> N-Acetyl-L-glutamate 5-phosphate + NADPH + H+ (R03443, EC 1.2.1.38). Catalysed by N-acetyl-gamma-glutamyl-phosphate reductase: argC (BBU_2289).
Step 4: N-Acetyl-L-glutamate 5-semialdehyde <=> N-Acetylornithine. N-Acetylornithine + 2-Oxoglutarate <=> N-Acetyl-L-glutamate 5-semialdehyde + L-Glutamate (R02283, EC 2.6.1.11). Catalysed by acetylornithine/N-succinyldiaminopimelate aminotransferase: argD.
Step 5: N-Acetylornithine <=> L-Ornithine. N-Acetylornithine + H2O <=> Acetate + L-Ornithine (R00669, EC 3.5.1.16). Catalysed by acetylornithine deacetylase: argE (BBU_66). Alternatively: N-Acetylornithine + L-Glutamate <=> L-Ornithine + N-Acetyl-L-glutamate (R02282, EC 2.3.1.35). Catalysed by glutamate N-acetyltransferase / amino-acid N-acetyltransferase: argJ.

Glyoxylate cycle (module M00012, complete in this genome)
Step 1: Acetyl-CoA + Oxaloacetate <=> Citrate. Reaction R00351 (BBU_1291, gltA, BBU_5924), as in step 1 of module M00009.
Step 2: Citrate <=> cis-Aconitate. Reaction R01325 (acnA), as in step 2 of module M00009.
Step 3: cis-Aconitate <=> Isocitrate. Reaction R01900 (acnA), as in step 2 of module M00009.
Step 4: Isocitrate <=> Glyoxylate. Isocitrate <=> Succinate + Glyoxylate (R00479, EC 4.1.3.1). Catalysed by isocitrate/methylisocitrate lyase: aceA.
Step 5: Acetyl-CoA + Glyoxylate <=> (S)-Malate. (S)-Malate + CoA <=> Acetyl-CoA + H2O + Glyoxylate (R00472, EC 2.3.3.9). Catalysed by malate synthase: aceB (BBU_3379).
Step 6: (S)-Malate <=> Oxaloacetate. Reaction R00342 (mdh), as in step 10 of module M00009.

Threonine biosynthesis, aspartate => homoserine => threonine (module M00018, complete in this genome)
Step 1: L-Aspartate <=> 4-Phospho-L-aspartate. Reaction R00480 (BBU_3324), as in step 1 of module M00016.
Step 2: 4-Phospho-L-aspartate <=> L-Aspartate 4-semialdehyde. Reaction R02291 (asd), as in step 2 of module M00016.
Step 3: L-Aspartate 4-semialdehyde <=> L-Homoserine. L-Homoserine + NAD+ <=> L-Aspartate 4-semialdehyde + NADH + H+ (R01773, EC 1.1.1.3). Catalysed by homoserine dehydrogenase: BBU_174. Alternatively: L-Homoserine + NADP+ <=> L-Aspartate 4-semialdehyde + NADPH + H+ (R01775, EC 1.1.1.3). Catalysed by homoserine dehydrogenase: BBU_174.
Step 4: L-Homoserine <=> O-Phospho-L-homoserine. ATP + L-Homoserine <=> ADP + O-Phospho-L-homoserine (R01771, EC 2.7.1.39). Catalysed by homoserine kinase type II: thrB (BBU_4236).
Step 5: O-Phospho-L-homoserine <=> L-Threonine. O-Phospho-L-homoserine + H2O <=> L-Threonine + Orthophosphate (R01466, EC 4.2.3.1). Catalysed by threonine synthase: thrC (BBU_175).

Pyrimidine deoxyribonucleotide biosynthesis, UDP => dTTP (module M00938, complete in this genome)
Step 1: UDP <=> dUDP. Reaction R02018 (BBU_2565, BBU_3707, BBU_5567, BBU_2566), as in step 7 of module M00053.
Step 2: dUDP <=> dUTP. Reaction R02331 (BBU_206), as in step 8 of module M00053.
Step 3: dUTP <=> dUMP. dUTP + H2O <=> dUMP + Diphosphate (R02100, EC 3.6.1.23). Catalysed by dUTP diphosphatase: dut (BBU_1275).
Step 4: dUMP <=> dTMP. dUMP + 5,10-Methylenetetrahydrofolate <=> Dihydrofolate + dTMP (R02101, EC 2.1.1.45). Catalysed by thymidylate synthase: thyA (BBU_3083), BBU_4956.
Step 5: dTMP <=> dTDP. ATP + dTMP <=> ADP + dTDP (R02094, EC 2.7.4.9). Catalysed by dTMP kinase: tmk (BBU_131).
Step 6: dTDP <=> dTTP. ATP + dTDP <=> ADP + dTTP (R02093, EC 2.7.4.6). Catalysed by nucleoside-diphosphate kinase: BBU_206.

Adenine ribonucleotide degradation, AMP => Urate (module M00958, complete in this genome)
Step 1: AMP <=> IMP. Reaction R00181. No gene is listed for this step.
Step 2: IMP <=> Inosine. IMP + H2O <=> Inosine + Orthophosphate (R01126, EC 3.1.3.5). Catalysed by 5'/3'-nucleotidase: surE (BBU_198).
Step 3: From the substrate of step 1: AMP <=> Adenosine. AMP + H2O <=> Adenosine + Orthophosphate (R00183, EC 3.1.3.5). Catalysed by 5'/3'-nucleotidase: surE.
Step 4: Adenosine <=> Inosine. Adenosine + H2O <=> Inosine + Ammonia (R01560, EC 3.5.4.4). Catalysed by purine-nucleoside/S-methyl-5'-thioadenosine phosphorylase / adenosine deaminase: BBU_229.
Step 5: Inosine <=> Hypoxanthine. Inosine + Orthophosphate <=> Hypoxanthine + alpha-D-Ribose 1-phosphate (R01863, EC 2.4.2.1). Catalysed by purine-nucleoside/S-methyl-5'-thioadenosine phosphorylase / adenosine deaminase: BBU_229.
Step 6: Hypoxanthine <=> Xanthine. Hypoxanthine + NAD+ + H2O <=> Xanthine + NADH + H+ (R01768, EC 1.17.1.4). Catalysed by xanthine dehydrogenase small subunit: xdhA (BBU_2836); xanthine dehydrogenase large subunit: xdhB (BBU_2837).
Step 7: Xanthine <=> Urate. Xanthine + NAD+ + H2O <=> Urate + NADH + H+ (R02103, EC 1.17.1.4). Catalysed by xanthine dehydrogenase small subunit: xdhA; xanthine dehydrogenase large subunit: xdhB.

Guanine ribonucleotide biosynthesis, IMP => GDP,GTP (module M00050, complete in this genome)
Step 1: IMP <=> Xanthosine 5'-phosphate. IMP + NAD+ + H2O <=> Xanthosine 5'-phosphate + NADH + H+ (R01130, EC 1.1.1.205). Catalysed by IMP dehydrogenase: guaB (BBU_32).
Step 2: Xanthosine 5'-phosphate <=> GMP. ATP + Xanthosine 5'-phosphate + Ammonia <=> AMP + Diphosphate + GMP (R01230, EC 6.3.5.2). Catalysed by GMP synthase (glutamine-hydrolysing): BBU_2104, guaA (BBU_34). Alternatively: ATP + Xanthosine 5'-phosphate + L-Glutamine + H2O <=> AMP + Diphosphate + GMP + L-Glutamate (R01231, EC 6.3.5.2). Catalysed by GMP synthase (glutamine-hydrolysing): BBU_2104, guaA.
Step 3: GMP <=> GDP. ATP + GMP <=> ADP + GDP (R00332, EC 2.7.4.8). Catalysed by guanylate kinase: gmk (BBU_2987).
Step 4: GDP <=> GTP. ATP + GDP <=> ADP + GTP (R00330, EC 2.7.4.6). Catalysed by nucleoside-diphosphate kinase: BBU_206.

Pyrimidine ribonucleotide biosynthesis, UMP => UDP/UTP,CDP/CTP (module M00052, complete in this genome)
Step 1: UMP <=> UDP. ATP + UMP <=> ADP + UDP (R00158, EC 2.7.4.22). Catalysed by uridylate kinase: pyrH (BBU_4).
Step 2: UDP <=> UTP. ATP + UDP <=> ADP + UTP (R00156, EC 2.7.4.6). Catalysed by nucleoside-diphosphate kinase: BBU_206.
Step 3: UTP <=> CTP. ATP + UTP + Ammonia <=> ADP + Orthophosphate + CTP (R00571, EC 6.3.4.2). Catalysed by CTP synthase: pyrG (BBU_3291). Alternatively: ATP + UTP + L-Glutamine + H2O <=> ADP + Orthophosphate + CTP + L-Glutamate (R00573, EC 6.3.4.2). Catalysed by CTP synthase: pyrG.
Step 4: CTP <=> CDP. ATP + CDP <=> ADP + CTP (R00570, EC 2.7.4.6). Catalysed by nucleoside-diphosphate kinase: BBU_206.

ADP-LDmanHep biosynthesis, sedoheptulose-7P => ADP-LDmanHep (module M00064, complete in this genome)
Step 1: Sedoheptulose 7-phosphate <=> D-glycero-beta-D-manno-Heptose 7-phosphate (R05645, EC 5.3.1.28). Catalysed by D-sedoheptulose 7-phosphate isomerase: BBU_2266, gmhA (BBU_2767).
Step 2: D-glycero-beta-D-manno-Heptose 7-phosphate <=> D-glycero-beta-D-manno-Heptose 1,7-bisphosphate. ATP + D-glycero-beta-D-manno-Heptose 7-phosphate <=> ADP + D-glycero-beta-D-manno-Heptose 1,7-bisphosphate (R05646, EC 2.7.1.167). Catalysed by D-glycero-beta-D-manno-heptose-7-phosphate kinase: rfaE (BBU_3044).
Step 3: D-glycero-beta-D-manno-Heptose 1,7-bisphosphate <=> D-glycero-beta-D-manno-Heptose 1-phosphate. D-glycero-beta-D-manno-Heptose 1,7-bisphosphate + H2O <=> D-glycero-beta-D-manno-Heptose 1-phosphate + Orthophosphate (R05647, EC 3.1.3.82). Catalysed by D-glycero-D-manno-heptose 1,7-bisphosphate phosphatase: BBU_1485, gmhB (BBU_2769), BBU_3734.
Step 4: D-glycero-beta-D-manno-Heptose 1-phosphate <=> ADP-D-glycero-beta-D-manno-heptose. ATP + D-glycero-beta-D-manno-Heptose 1-phosphate <=> Diphosphate + ADP-D-glycero-beta-D-manno-heptose (R05644, EC 2.7.7.70). Catalysed by D-glycero-beta-D-manno-heptose 1-phosphate adenylyltransferase: rfaE (BBU_1728).
Step 5: ADP-D-glycero-beta-D-manno-heptose <=> ADP-L-glycero-beta-D-manno-heptose (R05176, EC 5.1.3.20). Catalysed by ADP-L-glycero-D-manno-heptose 6-epimerase: rfaD (BBU_3045).

Tyrosine degradation, tyrosine => homogentisate (module M00044, complete in this genome)
Step 1: L-Tyrosine <=> 3-(4-Hydroxyphenyl)pyruvate. L-Tyrosine + 2-Oxoglutarate <=> 3-(4-Hydroxyphenyl)pyruvate + L-Glutamate (R00734, EC 2.6.1.57, 2.6.1.9). Catalysed by histidinol-phosphate aminotransferase: hisC, BBU_419; aromatic-amino-acid transaminase: tyrB (BBU_3793), tyrB (BBU_5226), BBU_5754.
Step 2: 3-(4-Hydroxyphenyl)pyruvate <=> Homogentisate. 3-(4-Hydroxyphenyl)pyruvate + Oxygen <=> Homogentisate + CO2 (R02521, EC 1.13.11.27). Catalysed by 4-hydroxyphenylpyruvate dioxygenase: hppD (BBU_2296).
Step 3: Homogentisate <=> 4-Maleylacetoacetate. Homogentisate + Oxygen <=> 4-Maleylacetoacetate (R02519, EC 1.13.11.5). Catalysed by homogentisate 1,2-dioxygenase: hmgA (BBU_2824).
Step 4: 4-Maleylacetoacetate <=> 4-Fumarylacetoacetate (R03181, EC 5.2.1.2). Catalysed by maleylacetoacetate isomerase: maiA (BBU_1607).
Step 5: 4-Fumarylacetoacetate <=> Acetoacetate + Fumarate. Acetoacetate + Fumarate <=> 4-Fumarylacetoacetate + H2O (R01364, EC 3.7.1.2). Catalysed by fumarylacetoacetase: fahA (BBU_2825); fumarylacetoacetate (FAA) hydrolase: BBU_1733.

Histidine degradation, histidine => N-formiminoglutamate => glutamate (module M00045, complete in this genome)
Step 1: L-Histidine <=> Urocanate. L-Histidine <=> Urocanate + Ammonia (R01168, EC 4.3.1.3). Catalysed by histidine ammonia-lyase: hutH (BBU_3217), BBU_369.
Step 2: Urocanate <=> 4-Imidazolone-5-propanoate. 4-Imidazolone-5-propanoate <=> Urocanate + H2O (R02914, EC 4.2.1.49). Catalysed by urocanate hydratase: hutU (BBU_3219), hutU (BBU_371).
Step 3: 4-Imidazolone-5-propanoate <=> N-Formimino-L-glutamate. 4-Imidazolone-5-propanoate + H2O <=> N-Formimino-L-glutamate (R02288, EC 3.5.2.7). Catalysed by imidazolonepropionase: hutI (BBU_3221).
Step 4: N-Formimino-L-glutamate <=> N-Formyl-L-glutamate. N-Formimino-L-glutamate + H2O <=> N-Formyl-L-glutamate + Ammonia (R02286, EC 3.5.3.13). Catalysed by formimidoylglutamate deiminase: hutF (BBU_3222).
Step 5: N-Formyl-L-glutamate <=> L-Glutamate. N-Formyl-L-glutamate + H2O <=> Formate + L-Glutamate (R00525, EC 3.5.1.68). Catalysed by N-formylglutamate deformylase: hutG (BBU_3223).

Pantothenate biosynthesis, valine/L-aspartate => pantothenate (module M00119, complete in this genome)
Step 1: L-Valine <=> 3-Methyl-2-oxobutanoic acid. Reaction R01214 (ilvE), as in step 5 of module M00019.
Step 2: 3-Methyl-2-oxobutanoic acid <=> 2-Dehydropantoate. 5,10-Methylenetetrahydrofolate + 3-Methyl-2-oxobutanoic acid + H2O <=> Tetrahydrofolate + 2-Dehydropantoate (R01226, EC 2.1.2.11). Catalysed by 3-methyl-2-oxobutanoate hydroxymethyltransferase: panB (BBU_2738).
Step 3: 2-Dehydropantoate <=> (R)-Pantoate. (R)-Pantoate + NADP+ <=> 2-Dehydropantoate + NADPH + H+ (R02472, EC 1.1.1.169). Catalysed by 2-dehydropantoate 2-reductase: BBU_1295, BBU_1336, BBU_92.
Step 4: New starting compound: L-Aspartate <=> beta-Alanine. L-Aspartate <=> beta-Alanine + CO2 (R00489, EC 4.1.1.11). Catalysed by aspartate 1-decarboxylase: panD (BBU_1190).
Step 5: (R)-Pantoate + beta-Alanine <=> Pantothenate. ATP + (R)-Pantoate + beta-Alanine <=> AMP + Diphosphate + Pantothenate (R02473, EC 6.3.2.1). Catalysed by pantoate--beta-alanine ligase: panC (BBU_1189).

Coenzyme A biosynthesis, pantothenate => CoA (module M00120, complete in this genome)
Step 1: Pantothenate <=> D-4'-Phosphopantothenate. ATP + Pantothenate <=> ADP + D-4'-Phosphopantothenate (R03018, EC 2.7.1.33). Catalysed by type III pantothenate kinase: coaX (BBU_1726).
Step 2: D-4'-Phosphopantothenate <=> (R)-4'-Phosphopantothenoyl-L-cysteine. CTP + D-4'-Phosphopantothenate + L-Cysteine <=> CMP + Diphosphate + (R)-4'-Phosphopantothenoyl-L-cysteine (R04231, EC 6.3.2.5). Catalysed by phosphopantothenoylcysteine decarboxylase / phosphopantothenate---cysteine ligase: coaBC (BBU_1274).
Step 3: (R)-4'-Phosphopantothenoyl-L-cysteine <=> Pantetheine 4'-phosphate. (R)-4'-Phosphopantothenoyl-L-cysteine <=> Pantetheine 4'-phosphate + CO2 (R03269, EC 4.1.1.36). Catalysed by phosphopantothenoylcysteine decarboxylase / phosphopantothenate---cysteine ligase: coaBC.
Step 4: Pantetheine 4'-phosphate <=> Dephospho-CoA. ATP + Pantetheine 4'-phosphate <=> Diphosphate + Dephospho-CoA (R03035, EC 2.7.7.3). Catalysed by pantetheine-phosphate adenylyltransferase: coaD (BBU_1604).
Step 5: Dephospho-CoA <=> CoA. ATP + Dephospho-CoA <=> ADP + CoA (R00130, EC 2.7.1.24). Catalysed by dephospho-CoA kinase: coaE (BBU_2545).

Biotin biosynthesis, pimeloyl-ACP/CoA => biotin (module M00123, complete in this genome)
Step 1: Pimeloyl-[acyl-carrier protein] <=> 8-Amino-7-oxononanoate. Pimeloyl-[acyl-carrier protein] + L-Alanine <=> 8-Amino-7-oxononanoate + Acyl-carrier protein + CO2 (R10124, EC 2.3.1.47). Catalysed by 8-amino-7-oxononanoate synthase: bioF (BBU_1758).
Step 2: New starting compound: Pimeloyl-CoA <=> 8-Amino-7-oxononanoate. Pimeloyl-CoA + L-Alanine <=> 8-Amino-7-oxononanoate + CoA + CO2 (R03210, EC 2.3.1.47). Catalysed by 8-amino-7-oxononanoate synthase: bioF.
Step 3: 8-Amino-7-oxononanoate <=> 7,8-Diaminononanoate. S-Adenosyl-L-methionine + 8-Amino-7-oxononanoate <=> S-Adenosyl-4-methylthio-2-oxobutanoate + 7,8-Diaminononanoate (R03231, EC 2.6.1.62). Catalysed by adenosylmethionine---8-amino-7-oxononanoate aminotransferase: bioA (BBU_1757).
Step 4: 7,8-Diaminononanoate <=> Dethiobiotin. ATP + 7,8-Diaminononanoate + CO2 <=> ADP + Orthophosphate + Dethiobiotin (R03182, EC 6.3.3.3). Catalysed by dethiobiotin synthetase: bioD (BBU_1759).
Step 5: Dethiobiotin <=> Biotin. Dethiobiotin + Sulfur donor + 2 S-Adenosyl-L-methionine + 2 e- + 2 H+ <=> Biotin + 2 L-Methionine + 2 5'-Deoxyadenosine (R01078, EC 2.8.1.6). Catalysed by biotin synthase: bioB (BBU_1760).

Homoprotocatechuate degradation, homoprotocatechuate => 2-oxohept-3-enedioate (module M00533, complete in this genome)
Step 1: 3,4-Dihydroxyphenylacetate <=> 2-Hydroxy-5-carboxymethylmuconate semialdehyde. 3,4-Dihydroxyphenylacetate + Oxygen <=> 2-Hydroxy-5-carboxymethylmuconate semialdehyde (R03303, EC 1.13.11.15). Catalysed by 3,4-dihydroxyphenylacetate 2,3-dioxygenase: hpaD (BBU_5347).
Step 2: 2-Hydroxy-5-carboxymethylmuconate semialdehyde <=> 5-Carboxymethyl-2-hydroxymuconate. 2-Hydroxy-5-carboxymethylmuconate semialdehyde + NAD+ + H2O <=> 5-Carboxymethyl-2-hydroxymuconate + NADH + H+ (R04418, EC 1.2.1.60). Catalysed by 5-carboxymethyl-2-hydroxymuconic-semialdehyde dehydrogenase: hpaE (BBU_5348).
Step 3: 5-Carboxymethyl-2-hydroxymuconate <=> 5-Carboxy-2-oxohept-3-enedioate (R04379, EC 5.3.3.10). Catalysed by 5-carboxymethyl-2-hydroxymuconate isomerase: hpcD (BBU_5346).
Step 4: 5-Carboxy-2-oxohept-3-enedioate <=> 2-Hydroxyhepta-2,4-dienedioate. 5-Carboxy-2-oxohept-3-enedioate <=> 2-Hydroxyhepta-2,4-dienedioate + CO2 (R04380, EC 4.1.1.68). Catalysed by 5-oxopent-3-ene-1,2,5-tricarboxylate decarboxylase / 2-hydroxyhepta-2,4-diene-1,7-dioate isomerase: hpaG (BBU_5349), hpaG (BBU_5350).
Step 5: 2-Hydroxyhepta-2,4-dienedioate <=> 2-Oxohept-3-enedioate. 2-Oxohept-3-enedioate <=> 2-Hydroxyhepta-2,4-dienedioate (R04134, EC 5.3.3.-). Catalysed by 5-oxopent-3-ene-1,2,5-tricarboxylate decarboxylase / 2-hydroxyhepta-2,4-diene-1,7-dioate isomerase: hpaG.

Galactonate degradation, De Ley-Doudoroff pathway, galactonate => glycerate-3P (module M00552, complete in this genome)
Step 1: D-Galactonate <=> 2-Dehydro-3-deoxy-D-galactonate. D-Galactonate <=> 2-Dehydro-3-deoxy-D-galactonate + H2O (R03033, EC 4.2.1.6). Catalysed by galactonate dehydratase: dgoD (BBU_1452).
Step 2: 2-Dehydro-3-deoxy-D-galactonate <=> 2-Dehydro-3-deoxy-6-phospho-D-galactonate. ATP + 2-Dehydro-3-deoxy-D-galactonate <=> ADP + 2-Dehydro-3-deoxy-6-phospho-D-galactonate (R03387, EC 2.7.1.58). Catalysed by 2-dehydro-3-deoxygalactonokinase: BBU_2587.
Step 3: 2-Dehydro-3-deoxy-6-phospho-D-galactonate <=> D-Glyceraldehyde 3-phosphate. 2-Dehydro-3-deoxy-6-phospho-D-galactonate <=> Pyruvate + D-Glyceraldehyde 3-phosphate (R01064, EC 4.1.2.21). Catalysed by 2-dehydro-3-deoxyphosphogalactonate aldolase: BBU_2588.
Step 4: D-Glyceraldehyde 3-phosphate <=> 3-Phospho-D-glyceroyl phosphate. Reaction R01061 (gap), as in step 6 of module M00001.
Step 5: 3-Phospho-D-glyceroyl phosphate <=> 3-Phospho-D-glycerate. Reaction R01512 (BBU_1383), as in step 7 of module M00001.

Arginine succinyltransferase pathway, arginine => glutamate (module M00879, complete in this genome)
Step 1: L-Arginine <=> N2-Succinyl-L-arginine. Succinyl-CoA + L-Arginine <=> CoA + N2-Succinyl-L-arginine (R00832, EC 2.3.1.109). Catalysed by arginine N-succinyltransferase: aruF (BBU_3172), astA (BBU_3173).
Step 2: N2-Succinyl-L-arginine <=> N2-Succinyl-L-ornithine. N2-Succinyl-L-arginine + 2 H2O <=> N2-Succinyl-L-ornithine + CO2 + 2 Ammonia (R04189, EC 3.5.3.23). Catalysed by succinylarginine dihydrolase: astB (BBU_3175).
Step 3: N2-Succinyl-L-ornithine <=> N-Succinyl-L-glutamate 5-semialdehyde. N2-Succinyl-L-ornithine + 2-Oxoglutarate <=> N-Succinyl-L-glutamate 5-semialdehyde + L-Glutamate (R04217, EC 2.6.1.81). Catalysed by succinylornithine aminotransferase: astC (BBU_3171).
Step 4: N-Succinyl-L-glutamate 5-semialdehyde <=> N-Succinyl-L-glutamate. N-Succinyl-L-glutamate 5-semialdehyde + NAD+ + H2O <=> N-Succinyl-L-glutamate + NADH + H+ (R05049, EC 1.2.1.71). Catalysed by succinylglutamic semialdehyde dehydrogenase: astD (BBU_3174).
Step 5: N-Succinyl-L-glutamate <=> L-Glutamate. N-Succinyl-L-glutamate + H2O <=> L-Glutamate + Succinate (R00411, EC 3.5.1.96). Catalysed by succinylglutamate desuccinylase: astE (BBU_3176).

Molybdenum cofactor biosynthesis, GTP => molybdenum cofactor (module M00880, complete in this genome)
Step 1: GTP <=> (8S)-3',8-Cyclo-7,8-dihydroguanosine 5'-triphosphate. GTP + S-Adenosyl-L-methionine + Reduced acceptor <=> (8S)-3',8-Cyclo-7,8-dihydroguanosine 5'-triphosphate + 5'-Deoxyadenosine + L-Methionine + Acceptor (R09394, EC 4.1.99.22). Catalysed by GTP 3',8-cyclase: moaA (BBU_3105).
